One subsystem of EMBL GEMs Sutterella parvirubra YIT 11816, a genome-scale metabolic model of Sutterella parvirubra YIT 11816: 23 reactions and 14 genes.
The model file names no subsystems; reactions are grouped by the subsystem or pathway that their identifiers have in BiGG, VMH, KEGG or MetaCyc, so a group may be only a fragment of its pathway.

1. Acetyl-CoA acyltransferase (hexadecanoyl-CoA), (r)
   3-Oxooctadecanoyl-CoA + CoA ⇌ Acetyl-CoA + Palmitoyl-CoA (n-C16:0CoA)  (cytosol)

2. Acetyl-CoA C-acyltransferase (hexanoyl-CoA) (r), EC 2.3.1.9
   Acetyl-CoA + Hexanoyl-CoA (n-C6:0CoA) ⇌ 3-Oxooctanoyl-CoA + CoA  (cytosol)

3. Acetyl-CoA C-acyltransferase (octanoyl-CoA) (r), EC 2.3.1.9
   Acetyl-CoA + Octanoyl-CoA (n-C8:0CoA) ⇌ 3-Oxodecanoyl-CoA + CoA  (cytosol)

4. Acetyl-CoA carboxylase, EC 6.4.1.2
   Acetyl-CoA + ATP + Bicarbonate → ADP + H+ + Malonyl-CoA + Phosphate  (cytosol)
   Genes: WP_008541119.1 and WP_008541120.1 and WP_008542364.1 and WP_087943858.1

5. Malonyl-CoA-ACP transacylase, EC 2.3.1.86
   Acyl carrier protein + Malonyl-CoA ⇌ CoA + Malonyl-[acyl-carrier protein]  (cytosol)
   Genes: WP_008543936.1 or (WP_008543936.1 and WP_008543938.1)

6. Fatty acid biosynthesis (n-C12:0)
   Acetoacetyl-ACP + 14 H+ + 4 Malonyl-[acyl-carrier protein] + 10 NADPH → 4 Acyl carrier protein + 4 CO2 + Dodecanoyl-ACP (n-C12:0ACP) + 5 H2O + 10 NADP+  (cytosol)
   Genes: (WP_008541838.1 and WP_008543575.1 and WP_008543937.1 and WP_040764583.1) or (WP_008543575.1 and WP_008543937.1 and WP_008543939.1 and WP_040764583.1)

7. Acetyl-CoA ACP transacylase, EC 2.3.1.86
   Acyl carrier protein + Acetyl-CoA ⇌ Acetyl-ACP + CoA  (cytosol)
   Genes: WP_008541838.1 or WP_008543935.1 or WP_008543939.1 or WP_050816104.1 or (WP_008543935.1 and WP_008543938.1)

8. Beta-ketoacyl-ACP synthase, EC 2.3.1.86
   Acetyl-ACP + H+ + Malonyl-[acyl-carrier protein] → Acyl carrier protein + Acetoacetyl-ACP + CO2  (cytosol)
   Genes: WP_008541838.1 or WP_008543935.1 or WP_008543939.1 or WP_050816104.1

9. Fatty acid biosynthesis (n-C14:0)
   Acetoacetyl-ACP + 17 H+ + 5 Malonyl-[acyl-carrier protein] + 12 NADPH → 5 Acyl carrier protein + 5 CO2 + 6 H2O + Myristoyl-ACP (n-C14:0ACP) + 12 NADP+  (cytosol)
   Genes: (WP_008541838.1 and WP_008543575.1 and WP_008543937.1 and WP_040764583.1) or (WP_008543575.1 and WP_008543937.1 and WP_008543939.1 and WP_040764583.1)

10. Fatty acid biosynthesis (n-C16:0)
   Acetoacetyl-ACP + 20 H+ + 6 Malonyl-[acyl-carrier protein] + 14 NADPH → 6 Acyl carrier protein + 6 CO2 + 7 H2O + 14 NADP+ + Palmitoyl-ACP (n-C16:0ACP)  (cytosol)
   Genes: (WP_008541838.1 and WP_008543575.1 and WP_008543937.1 and WP_040764583.1) or (WP_008543575.1 and WP_008543937.1 and WP_008543939.1 and WP_040764583.1)

11. 3-hydroxy-myristoyl-ACP synthesis
   Dodecanoyl-ACP (n-C12:0ACP) + 2 H+ + Malonyl-[acyl-carrier protein] + NADPH → (R)-3-Hydroxytetradecanoyl-[acyl-carrier protein] + Acyl carrier protein + CO2 + NADP+  (cytosol)
   Genes: (WP_008541838.1 and WP_008543937.1) or (WP_008543937.1 and WP_008543939.1)

12. Beta-ketoacyl-ACP synthase (2), EC 2.3.1.180
   Acetyl-CoA + H+ + Malonyl-[acyl-carrier protein] → Acetoacetyl-ACP + CO2 + CoA  (cytosol)
   Genes: WP_008543935.1 or WP_008543939.1 or WP_050816104.1

13. Malonyl-ACP decarboxylase, EC 4.1.1.87
   H+ + Malonyl-[acyl-carrier protein] → Acetyl-ACP + CO2  (cytosol)
   Genes: WP_008541838.1 or WP_008543935.1 or WP_008543939.1 or WP_050816104.1

14. 3-cis-2-trans-enoyl-CoA isomerase, EC 5.3.3.8
   Tetradecenoyl-CoA (n-C14:1CoA) ⇌ Trans-Tetradec-2-enoyl-CoA  (cytosol)
   Genes: WP_008542413.1

15. 3-hydroxyacyl-CoA dehydratase (3-hydroxytetradecanoyl-CoA), EC 4.2.1.74
   (S)-3-Hydroxytetradecanoyl-CoA ⇌ H2O + Trans-Tetradec-2-enoyl-CoA  (cytosol)
   Genes: WP_008542413.1

16. 3-cis-2-trans-enoyl-CoA isomerase, EC 5.3.3.8
   Hexadecenoyl-CoA (n-C16:1CoA) ⇌ Trans-Hexadec-2-enoyl-CoA  (cytosol)
   Genes: WP_008542413.1

17. 3-cis-2-trans-enoyl-CoA isomerase, EC 5.3.3.8
   Octadecenoyl-CoA (n-C18:1CoA) ⇌ Trans-Octadec-2-enoyl-CoA  (cytosol)
   Genes: WP_008542413.1

18. 3-hydroxyacyl-CoA dehydratase (3-hydroxyoctadecanoyl-CoA), EC 4.2.1.134
   (S)-3-Hydroxyoctadecanoyl-CoA ⇌ H2O + Trans-Octadec-2-enoyl-CoA  (cytosol)
   Genes: WP_008542413.1

19. 3-hydroxyacyl-CoA dehydratase (3-hydroxybutanoyl-CoA), EC 4.2.1.55
   (S)-3-Hydroxybutanoyl-CoA ⇌ Crotonoyl-CoA + H2O  (cytosol)
   Genes: WP_008542413.1

20. 3-hydroxyacyl-CoA dehydratase (3-hydroxyhexanoyl-CoA), EC 4.2.1.74
   (S)-3-Hydroxyhexanoyl-CoA ⇌ H2O + Trans-Hex-2-enoyl-CoA  (cytosol)
   Genes: WP_008542413.1

21. 3-hydroxyacyl-CoA dehydratase (3-hydroxydecanoyl-CoA), EC 4.2.1.74
   (S)-3-Hydroxydecanoyl-CoA ⇌ Trans-Dec-2-enoyl-CoA + H2O  (cytosol)
   Genes: WP_008542413.1

22. 3-hydroxyacyl-CoA dehydrogenase (3-oxotetradecanoyl-CoA), EC 1.1.1.35
   3-Oxotetradecanoyl-CoA + H+ + NADH ⇌ (S)-3-Hydroxytetradecanoyl-CoA + NAD+  (cytosol)

23. 3-hydroxyacyl-CoA dehydrogenase (3-oxooctadecanoyl-CoA), peroxisomal, EC 1.1.1.35
   3-Oxooctadecanoyl-CoA + H+ + NADH ⇌ (S)-3-Hydroxyoctadecanoyl-CoA + NAD+  (cytosol)

Subsystem: Membrane Lipid Metabolism